L_acidophilus_La_14 (BioSystemsUM/lab_models): Glycolysis / Gluconeogenesis
Organism: an organism or community that the file does not name
14 reactions and 17 genes.
The model file names no subsystems; reactions are grouped by the subsystem or pathway that their identifiers have in BiGG, VMH, KEGG or MetaCyc, so a group may be only a fragment of its pathway.

reaction | equation | compartment | EC | gene rule | PMID
Phosphoglycerate mutase | D-Glycerate 2-phosphate <-> 3-Phospho-D-glycerate | cytoplasm | 5.4.2.1, 5.4.2.11, 5.4.2.12 | LA14_1061 or LA14_0338 | -
Phosphoglycerate kinase | 3-Phospho-D-glycerate + ATP <-> 3-Phospho-D-glyceroyl phosphate + ADP | cytoplasm | 2.7.2.3 | LA14_0726 | -
Acylphosphatase | 3-Phospho-D-glyceroyl phosphate + H2O -> 3-Phospho-D-glycerate + H+ + Phosphate | cytoplasm | 3.6.1.7 | LA14_1516 | -
Glyceraldehyde 3-phosphate dehydrogenase (NAD) | Glyceraldehyde 3-phosphate + NAD+ + Phosphate <-> 3-Phospho-D-glyceroyl phosphate + H+ + NADH | cytoplasm | 1.2.1.12, 1.2.1.59 | LA14_0725 | -
Hexokinase (D-glucose:ATP) | ATP + Beta-D-Glucose -> ADP + Beta D glucose 6 phosphate + H+ | cytoplasm | 2.7.1.1, 2.7.1.2 | LA14_0908 | -
Glucose-6-phosphate isomerase | Beta D glucose 6 phosphate <-> Beta-D-Fructose 6-phosphate | cytoplasm | 5.3.1.9 | LA14_0775 | -
Phosphofructokinase | ATP + Beta-D-Fructose 6-phosphate -> ADP + Beta-D-Fructose 1,6-bisphosphate + H+ | cytoplasm | 2.7.1.11 | LA14_0973 | -
Fructose-bisphosphate aldolase | Beta-D-Fructose 1,6-bisphosphate <-> Dihydroxyacetone phosphate + Glyceraldehyde 3-phosphate | cytoplasm | 4.1.2.13 | LA14_1589 | -
Triosephosphate isomerase | Glyceraldehyde 3-phosphate <-> Dihydroxyacetone phosphate | cytoplasm | 5.3.1.1 | LA14_0728 | -
Glucokinase/hexokinase (glc-A) | ATP + Alpha D-glucose -> ADP + Alpha-D-glucose 6 phosphate + H+ | cytoplasm | 2.7.1.1, 2.7.1.2 | LA14_0908 | -
Glucose-1-phosphate adenylyltransferase | ATP + D-Glucose 1-phosphate + H+ <-> ADPglucose + Diphosphate | cytoplasm | 2.7.7.27 | LA14_0709 or LA14_0708 | -
Enolase | D-Glycerate 2-phosphate <-> H2O + Phosphoenolpyruvate | cytoplasm | 4.2.1.11 | LA14_0911 | -
Pyruvate kinase | ADP + H+ + Phosphoenolpyruvate -> ATP + Pyruvate | cytoplasm | 2.7.1.40 | LA14_0974 | -
L-lactate dehydrogenase | H+ + NADH + Pyruvate <-> L-Lactate + NAD+ | cytoplasm | 1.1.1.27 | LA14_1510 or LA14_0931 or LA14_0264 | -